Exchange/demand reaction in Bacteroides fragilis 638R
Subsystem of Model Exported from COBRA Toolbox (Lishijiagg/GEMs-butyrate), a genome-scale metabolic model of Bacteroides fragilis 638R. It holds 500 reactions and 97 genes.

- ATP + H2O -> ADP + H+ + phosphate in the cytoplasm. Demand for ATP, Cytosolic, no gene assigned.
- -> DNA replication in the cytoplasm. DNA replication, encoded by 862962.26.peg.2515 and 862962.26.peg.300 and (862962.26.peg.249 or 862962.26.peg.4374 or 862962.26.peg.3952) and 862962.26.peg.2498 and 862962.26.peg.708 and 862962.26.peg.1583 and 862962.26.peg.4115 and 862962.26.peg.4703 and 862962.26.peg.4496 and 862962.26.peg.3837 and 862962.26.peg.3195 and (862962.26.peg.2617 or 862962.26.peg.1360) and 862962.26.peg.2955 and 862962.26.peg.4248 and 862962.26.peg.2506 and 862962.26.peg.416.
- -> Protein biosynthesis in the cytoplasm. Protein biosynthesis, encoded by 862962.26.peg.3771 and 862962.26.peg.4201 and 862962.26.peg.4200 and 862962.26.peg.4205 and 862962.26.peg.4215 and 862962.26.peg.3853 and 862962.26.peg.149 and 862962.26.peg.4203 and 862962.26.peg.4213 and 862962.26.peg.4214 and 862962.26.peg.3270 and 862962.26.peg.4023 and 862962.26.peg.1704 and 862962.26.peg.4044 and 862962.26.peg.2657 and 862962.26.peg.1010 and 862962.26.peg.4220 and 862962.26.peg.4209 and 862962.26.peg.4743 and 862962.26.peg.4019 and 862962.26.peg.4239 and 862962.26.peg.4193 and 862962.26.peg.3231 and 862962.26.peg.65 and 862962.26.peg.1429 and 862962.26.peg.4198 and 862962.26.peg.3897 and 862962.26.peg.2481 and 862962.26.peg.4021 and 862962.26.peg.4212 and 862962.26.peg.511 and 862962.26.peg.4020 and 862962.26.peg.4231 and 862962.26.peg.2533 and 862962.26.peg.1706 and 862962.26.peg.4109 and 862962.26.peg.1008 and 862962.26.peg.4194 and 862962.26.peg.4216 and 862962.26.peg.3854 and 862962.26.peg.4208 and 862962.26.peg.4207 and 862962.26.peg.2432 and 862962.26.peg.4221 and 862962.26.peg.4664 and 862962.26.peg.4211 and 862962.26.peg.4206 and 862962.26.peg.4202 and 862962.26.peg.4199 and 862962.26.peg.3390 and 862962.26.peg.759 and 862962.26.peg.4244 and 862962.26.peg.1051 and 862962.26.peg.4232 and 862962.26.peg.4204 and 862962.26.peg.4540 and 862962.26.peg.4217 and 862962.26.peg.4210 and 862962.26.peg.301 and 862962.26.peg.4192 and 862962.26.peg.3852 and 862962.26.peg.4230 and 862962.26.peg.4499 and 862962.26.peg.4218 and 862962.26.peg.574 and 862962.26.peg.2532 and 862962.26.peg.2822 and 862962.26.peg.4190 and 862962.26.peg.1009.
- -> RNA transcription in the cytoplasm. RNA transcription, encoded by 862962.26.peg.3602 and 862962.26.peg.2852 and 862962.26.peg.62 and 862962.26.peg.4191 and 862962.26.peg.2505 and 862962.26.peg.4228 and 862962.26.peg.167 and 862962.26.peg.4229 and 862962.26.peg.275.
Boundary reactions, cytoplasm, leaves the system: 4-Hydroxy-benzyl alcohol; 5-deoxyribose; 5-Methylthio-D-ribose; glycolaldehyde; cardiolipin (tetraoctadecanoyl, n-C18:0); cardiolipin (14-methyl-hexadecanoyl, anteiso-C17); cardiolipin (15-methyl-hexadecanoyl, iso-C17); 5-Deoxyadenosine; KDO(2)-lipid IV(A) with laurate; teichuronic acid (GlcA + GalNac, 45 repeating unit).
Boundary reactions, extracellular, both ways: 1-hydroxy S-ibuprofen; 1-hydroxy S-ibuprofen-glucuronide; 1-OH-midazolam-glucuronide; 1-OH-midazolam; 2-Fucosyllactose; 2-hydroxy-atorvastatin-acid / ortho-hydroxy-atorvastatin acid; 2-hydroxy-atorvastatin-acyl-glucuronide; 2-hydroxy-atorvastatin-lactone / ortho-hydroxy-atorvastatin lactone; 2-hydroxy-atorvastatin-lactone-glucuronide; 2-hydroxy-S-ibuprofen; 2-hydroxy S-ibuprofen-glucuronide; 2-Oxobutanoate; 2-Hydroxycarbamazepine; 2-Hydroxy Carbamazepine Glucuronide; 2-Hydroxymetronidazole; 2-Hydroxymetronidazole Glucuronide; 3-Fucosyllactose; 3-hydroxy S-ibuprofen; 3-hydroxy S-ibuprofen-glucuronide; 3-methoxy-acetaminophen; 3-Hydroxycarbamazepine; 3-Hydroxy Carbamazepine Glucuronide; 3-Hydroxydesloratadine; 3-Hydroxydesloratadine Glucuronide; 3-Hydroxy N-Desethylamiodarone (3-Hydroxy_MDEA) (M8); 3-Hydroxy N-Desethylamiodarone Glucuronide (3-Hydroxy_MDEA_Glc) (M15); 3-Hydroxymorphinan; 3-Hydroxymorphinan O-Glucuronide; GABA; 4-Dehydroxytempol; 4-Dehydroxytempol 1-O-Glucuronide; 4-OH-midazolam-glucuronide; 4-Hydroxydiclofenac; 4-Hydroxydiclofenac Glucuronide; 4-Hydroxybenzyl Ketoprofen; 4-Hydroxybenzyl Ketoprofen Glucuronide; 4-Hydroxy Levamisole (M1); 4-Hydroxy Levamisole Glucuronide; 4-Hydroxymethamphetamine; 4-Hydroxymethamphetamine Glucuronide; 4-Hydroxypropanolol; 4-Hydroxypropranolol Glucuronide; 4-Hydroxytriazolam; 4-Hydroxy Triazolam Glucuronide; 4-Hydroxyvoriconazole; 4-Hydroxyvoriconazole Glucuronide; 4-OH-midazolam; 5-Hydroxy-Sulfapyridine; 5-Hydroxy-Sulfapyridine-O-Glucuronide; 5-hydroxy-fluvastatin; 5-hydroxy-fluvastatin-glucuronide; 6-beta-OH-gliclazide; 6-beta-OH-gliclazide-glucuronide; 6-hydroxy-fluvastatin; 6-hydroxy-fluvastatin-glucuronide; 6-Sialyllactose; 7-Aminoclonazepam; 7-beta-OH-gliclazide; 7-beta-OH-gliclazide-glucuronide; 7-Dehydrochenodeoxycholate; 3alpha,12alpha-Dihydroxy-7-oxo-5beta-cholanate; 7-hydroxy-Efavirenz; 7-hydroxy-Efavirenz Glucuronide; 8,14-Dihydroxyefavirenz; 8,14-Dihydroxyefavirenz Glucuronide; 8-hydroxy-Efavirenz; 8-hydroxy-Efavirenz Glucuronide; chenodeoxycholate; lithocholate; N-Hydroxylated Phenacetin; N-Hydroxylated Phenacetin Glucuronide; R-6-Hydroxywarfarin; R-6-Hydroxywarfarin Glucuronate; R-7-Hydroxywarfarin; R-7-Hydroxy Warfarin Glucuronate; R-8-Hydroxywarfarin; R-8-Hydroxywarfarin Glucuronate; S-4-Hydroxywarfarin; S-4-Hydroxywarfarin Glucuronate; S-6-Hydroxywarfarin; S-6-Hydroxywarfarin Glucuronate; protein-linked serine or threonine residue (O-glycosylation site); T antigen (core 1); Tn antigen; Tyr-194 of apo-glycogenin protein (primer for glycogen synthesis); Acetate; Acetyl 4-Aminobenzoylglycine; Acetyl 4-Aminobenzoylglycine Glucuronide; N-acetyl-D-galactosamine; N-acetyl-D-glucosamine; acetaminophen/ paracetamol; Acetaminophen Glucuronide; Acetaminophen glucuronide; N-acetylneuraminate; Adenine; Adenosine; Adenosylcobalamin; L-alanine; 4-Hydroxyalprazolam; 4-Hydroxyalprazolam Glucuronide; Alpha-Hydroxyalprazolam; Alpha-Hydroxyalprazolam Glucuronide; Desmethylalfentanil (AM14); Desmethylalfentanil Glucuronide (AM14 Glucuronide); AM1c (cyclosporine); AM1c-glucuronide (cyclosporine); N-(4-Hydroxyphenyl)Propanamide (AM5); N-(4-Hydroxyphenyl)Propanamide Glucuronide (AM5 Glucuronide); Desmethylnoralfentanil (AM6); Desmethylnoralfentanil Glucuronide (AM6 Glucuronide); Amiodarone; Carboxylamiodarone (M12); Carboxylamiodarone Glucuronide (M19); Amiodarone Glucuronide (M16); 4-Aminobenzoylglycine; 4-Aminobenzoylglycine Glucuronide; Oxidation Product Of M3 M6; Amantadine M6 Glucuronide; Amylopectin, 900 repeat units; amylose (n=300 repeat units, alpha-1,4-glc); 7-Amino Nitrozepam; L-arabinose; Arabinoxylan; Arabinotriose; Arsenobetaine; atorvastatin-acid; atorvastatin-acyl-glucuronide / G2; atorvastatin-ether-glucuronide -G1; atorvastatin-lactone; atorvastatin-lactone-ether-glucuronide / G3; (Bis-(P-Hydroxyphenyl)-Pyridyl-2-Methane; Bis-(P-Hydroxy-Phenyl)-Pyridyl-2-Methane Glucuronide; BILR 355; BILR M10; BILR M12; BILR M14; BILR M15; BILR M16; BILR M7; Brivudine; Bosentan; Bosentan Glucuronide; (E)-5-(2-Bromovinyl)Uracil; benzoate; Benzoic Acid Glucuronide; calcium(2+); S-carboxy ibuprofen; S-carboxy ibuprofen glucuronide; Cob(I)alamin; Cob(II)alamin.
Boundary reactions, extracellular, both ways: Carbamazepine; Carbamazepine Glucuronide; Cadmium; CD6168; CD6168 Glucuronide; L-cysteinylglycine; Chloramphenicol; Chloramphenicol 3-Glucuronide; Cholate; Citrate; Chloride; Celecoxib; Carboxycelecoxib; Carboxycelecoxib Glucuronide; Celecoxib Glucuronide; Clopidogrel Carboxylic Acid; Clopidogrel Acyl-Beta-D-Glucuronide; Carbon dioxide; Co2+; Core 2; Core 3; Core 4; Core 5; Core 6; Core 7; Core 8; chromate; cerivastatin-M1; cerivastatin-M23; crotonobetaine; Cu2+; cerivastatin-M1-glucuronide; cerivastatin-M23-glucuronide; L-cysteine; Cytidine; Clonazepam; Deaminated Amiodarone (M5); Deaminated Amiodarone Glucuronide (M14); 2-deoxyadenosine; Diclofenac; Diclofenac Acyl Glucuronide; Deoxycholate; Deoxycytidine; Di-N-Desethylamiodarone (DDEA); Di-N-Desethylamiodarone Glucuronide Conjugate (DDEA_Glc); Desmethylastemizole; Desmethylastemozole Glucuronide; Dextrin; Gemcitabine; 2,2-Difluorodeoxyuridine; Difucosyllactose; Deoxyguanosine; Digoxin; Digoxin 16-Glucuronide; Deoxyinosine; Deleobuvir; Deleobuvir Glucuronide; Dimethylamine; 5-O-Desmethyl Donepezil; 6-O-Desmethyldonepezil; Donepezil Metabolite M11; Donepezil Metabolite M12; Donepezil Metabolite M13; Donepezil Metabolite M14; Donepezil Metabolite M9; Etravarine Dihydroxylated (M4, M5, M6); Etravarine Dihydroxylated Glucuronide; Dihydroxyvoriconazole; Dihydroxyvoriconazole Glucuronide; disialyl-T antigen; Deoxyuridine; Dextrorphan; Dextrorphan O-Glucuronide; Efavirenz; Efavirenz Glucuronide; Eltrombopag; Eltrombopag Glucuronide (M2); Eltrombopag M3 (Glucuronide Conjugate); Eltrombopag M4 (Glucuronide Conjugate); Estradiol c; 17beta-estradiol 3-glucosiduronic acid; Estriol c; 16-Glucuronide-estriol; Estrone cytosol; estrone 3-glucosiduronic acid; Ezetimibe; Ezetimibe Glucuronide; F1alpha; Fe2+; Fe3+; Formate; D-Fructose; L-fucose; Fumarate; fluvastatin; fluvstatin-glucuronide; des-isopropyl-dihydro-fluvastatin-tetranor; des-isopropyl-dihydro-fluvastatin-tetranor-glucuronide; D-Galactose; D-Galacturonate; D-Glucosamine; gamma-butyrobetaine; glucuronide-conjugate of 3-methoxy-acetaminophen; D-glucose; D-glucuronate; Galantamine; Galantamine Glucuronide; L-glutamate; glycine betaine; glycogen, structure 2 (glycogenin-1,6-{7[1,4-Glc], 4[1,4-Glc]}); glycogen, structure 4 (glycogenin-1,6-{2[1,4-Glc], [1,4-Glc]}); glycogen, structure 5 (glycogenin-2[1,4-Glc]); Gemfibrozil; Gemfibrozil 1-O-Beta-Glucuronide; Gemfibrozil M1 (4-Ring Hydroxylated Metabolite); Gemfibrozil M2 (Benzyl Alcohol Metabolite); Gemfibrozil M3 (Benzoic Acid Metabolite); M3 Glucuronide; M2 Glucuronide; M1 Glucuronide; GlcNAc-alpha-1,4-Core 1; GlcNAc-alpha-1,4-Core 2; Guanosine; glucuronide-thiomethyl-acetaminophen conjugate; proton; Hydrogen; Water; Hydrogen sulfide; Hg2+; Hesperetin; Hesperetin 3,7-Diglucuronide; Hesperetin 3-O-Glucuronide (Aglycone Of Hesperidin); Hesperetin 3-O-Sulfate; Hesperetin 3-O-Glucuronide 7-Sulfate; Hesperetin 7-O-Glucuronide (Aglycone Of Hesperidin); Hesperetin 7-O-Sulfate; Hesperetin 7-O-Glucuronide 3-Sulfate; ibuprofen-S; ibuprofen acyl glucuronide; Indomethacin; Indomethacin Glucuronide; Indole; Inosine; Indinavir; Indanyl Glucuronide M1; Isobutyrate; Isocaproate; Isosorbide 5-Mononitrate; Isosorbide 5-Mononitrate 2-Beta-D-Glucuronide; Isovalerate.
Boundary reactions, extracellular, both ways: potassium; Kestose (2 fru, 1 glc inulin-type fructo-oligosaccharide); Kestopentaose (4 fru, 1 glc inulin-type fructo-oligosaccharide); Kestotetraose (3 fru, 1 glc inulin-type fructo-oligosaccharide); Ketoprofen (2-(3-Benzoylphenyl)Propionic Acid); Ketoprofen Glucuronide; D-lactate; L-lactate; Lactodifucotetraose; Lactulose; Lactose; L-leucine; Losartan-E3174/ losartan-M6; Losartan; Losartan-N1-glucuronide; Losartan-M4 (glucuronide derivative); Losartan-N2-glucuronide / Losartan-M7; L-lysine; Maltose; maltotriose; D-Mannose; mannotriose (beta-1,4); Midazolam; Midazolam Glucuronide; Midazolam-Glucuronide; Melibiose; L-methionine; magnesium; Misonidazole; Misonidazole Glucuronide; Mn2+; Menaquinone 7; Menaquinone 8; Morphine; Morphine 3-Glucuronide; Morphine 6-Glucuronide; Metronidazole; Metronidazole Beta-D-Glucuronide; Sodium; Nicotinate; Nitrosochloramphenicol; Ammonium; Nisoldipine (M5); Nisoldipine (M5) Glucuronide; Norverapamil; Norverapamil Glucuronide; Nitrazepam, Benzalin, Neozepam; O2; O-Desmethylepigalantamine; O-Desmethylepigalantamine Glucuronide; O-Desmethylgalantamine; O-Desmethylgalantamine Glucuronide; Etravarine Monohydroxylated (M1, M2, M3); Etravarine Monohydroxylated Glucuronide (M7); P-Hydroxyphenobarbital; Phenobarbital O-Glucuronide; Phenylacetate; Lead; L-phenylalanine; Protoheme; p-hydroxyphenylpropionic acid; 3-(3-Hydroxyphenyl)Propionate Glucuronide; Phenacetin Glucuronide; hydrogenphosphate; Propionate; Diphosphate; L-proline; Probenecid; Probenecid Acyl Beta-D-Glucuronide; Prontosil; Prontosil Glucuronide; Propranolol; Propranolol Glucuronide; Paroxetine Mi; Paroxetine Mii; Paroxetine Mii Glucuronide; Paroxetine Mi Glucuronide; Putrescine; pitavastatin; pitavastatin-glucuronide; pravastatin; pravastatin glucuronide; Pyridoxamine; Pyridoxal; Pyridoxine; Pyruvate; Ubiquinone-8; R406; Lactam N-Glucuronide Of R406; R529; Glucuronide R529; R788 (Fostamatinib); Raffinose; Regorafenib; regorafenib-N-ß-glucuronide; Repaglinide; Repaglinide Acyl-Beta-D-Glucuronide; SKF 104557 (N-Despropyl Ropinirole); SKF 104557 Carbamyl Glucuronide; SKF 96990; SKF 96990 Glucuronide; Hydroxy Ropinirole; SKF 89124 Glucuronide; rosuvastatin; rosuvastatin-glucuronide; sialyl-T antigen; sialyl-Tn antigen; Sb-611855 (Intermediate Of M3); Sb_Y (Intermediate Of M4); SCH 488128; SCH 57871; SCH 57871 Glucuronide; Nw 1689 (N-Dealkylated Safinamide); Nw 1689 Acyl Glucuronide; Sulfathiazole; Sulfathiazole Glucuronide; Siroheme; simvastatin-acyl-glucuronide; 2-Sulfamoylacetylphenol; 2-Sulfamoylacetylphenol Glucuronide; simvastatin dihydroxy acid form; SN-38; SN38 glucuronide; sulfate; Spermidine; Sulfinpyrazone; Sulfinpyrazone Glucuronide; Sulfinpyrazone Sulfone; Sulfinpyrazone Sulfone Glucuronide; Sorivudine; Sitagliptin; Sitagliptin M3 (Ether Glucuronide Conjugate Of A Hydroxylated Derivative); Sitagliptin M4 (N-Carbomyl Glucuronide Conjugate); starch, structure 1 (1,6-{7[1,4-Glc], 4[1,4-Glc]}); starch, structure 2 (1,6-{2[1,4-Glc], [1,4-Glc]}); Stachyose; Succinate; Sucrose; N-(2-Methyl-3-Chlorophenyl)-Anthranilic Acid; Troglitazone; Troglitazone Glucuronide; thiomethyl-sulphoxide-conjugate-acetaminophen; Thymidine; Tolfenamic Acid; Tolfenamic Acid 1A; Tolfenamic Acid 1B; Tolfenamic Acid 1X; Tolfenamic Acid 2; Tolfenamic Acid 2A; Tolfenamic Acid 3.
Boundary reactions, extracellular, both ways: Tolfenamic Acid 4; N-(2-Hydroxymethyl-3-Chlorophenyl)-Anthranilic Acid; N-(2-Hydroxymethyl-3-Chloro-4-Hydroxyphenyl)-Anthranilic Acid; N-(2-Formyl-3-Chlorophenyl) Anthranilic Acid; N-(2-Methyl-3- Chloro-4-Hydroxyphenyl)-Anthranilic Acid; Tolfenamic Acid M4A; N-(2-Methyl-3-Chloro-5-Hydroxyphenyl)-Anthranilic Acid; Tolfenamic Acid M5A; Tolfenamic Acid M5B; N-(2-Carboxy-3-Chlorophenyl)-Anthranilic Acid; N-(2-Methyl-3-Chloro-4-Metoxyphenyl)-Anthranilic Acid; Telmisartan; Telmisartan Glucuronide; thiomethyl-conjugate-acetaminophen; Tolcapone; Tolcapone N-Acetyl Amino Metabolite; Tolcapone N-Acetyl Amino Glucuronide; Tolcapone Amine Derivative; Tolcapone Amine Glucuronide; Tolcapone 3-Beta-D-Glucuronide; Tempol 1-O-Glucuronide And 4-O-Glucoside; Tempol 4-O-Glucoside; Tempol 4-O-Glucuronide; Tempol Hydroxylamine; L-tryptophan; thiomethyl-sulphoxide-acetaminophen-glucuronide; uracil; Urea; Uridine; L-valine; Xanthine; aldehydo-D-xylose; Xylooligosaccharide, xylotetraose; Zinc.
Boundary reactions, cytoplasm, both ways: Produced biomass; Reduced glutathione.